Carotenoid biosynthesis - Staphylococcus aureus subsp. aureus ST228/10497 (MRSA)
KEGG pathway sauj00906
Organism: Staphylococcus aureus subsp. aureus ST228/10497 (MRSA) (Prokaryotes > Bacteria > Bacilli > Staphylococcus)
Genes are placed on KEGG's reference pathway by orthology. The organism may not use every step.
Class: Metabolism > Metabolism of terpenoids and polyketides

Staphyloxanthin biosynthesis, bacteria, farnesyl-PP => staphyloxanthin (module M01038, complete in this genome):
Step 1: trans,trans-Farnesyl diphosphate => Presqualene diphosphate. 2 trans,trans-Farnesyl diphosphate <=> Diphosphate + Presqualene diphosphate (R00702, EC 2.5.1.96). Catalysed by 4,4'-diapophytoene synthase: SAI2T2_1019080.
Step 2: Presqualene diphosphate => 4,4'-Diapophytoene. Presqualene diphosphate <=> 4,4'-Diapophytoene + Diphosphate (R09793, EC 2.5.1.96). Catalysed by 4,4'-diapophytoene synthase: SAI2T2_1019080.
Step 3: 4,4'-Diapophytoene => 4,4'-Diaponeurosporene. 4,4'-Diapophytoene + 3 FAD <=> 4,4'-Diaponeurosporene + 3 FADH2 (R07653, EC 1.3.8.2). Catalysed by 4,4'-diapophytoene desaturase: SAI2T2_1019070.
Step 4: 4,4'-Diaponeurosporene => 4,4'-Diaponeurosporen-4-al. 4,4'-Diaponeurosporene + 2 Reduced acceptor + 2 Oxygen <=> 4,4'-Diaponeurosporen-4-al + 2 Acceptor + 3 H2O (R09727, EC 1.14.99.44). Catalysed by diapolycopene oxygenase: SAI2T2_1019100.
Step 5: 4,4'-Diaponeurosporen-4-al => 4,4'-Diaponeurosporenic acid. 4,4'-Diaponeurosporen-4-al + Reduced acceptor + Oxygen <=> 4,4'-Diaponeurosporenic acid + Acceptor + H2O (R09728, EC 1.2.99.-). Catalysed by 4,4'-diapolycopenoate synthase / 4,4'-diaponeurosporenal dehydrogenase: aldH (SAI2T2_1014590); diapolycopene oxygenase: SAI2T2_1019100.
Step 6: 4,4'-Diaponeurosporenic acid <=> Glucosyl-4,4'-diaponeurosporenoate (R07655, EC 2.4.1.-). Catalysed by 4,4'-diaponeurosporenoate glycosyltransferase: SAI2T2_1019090.
Step 7: Glucosyl-4,4'-diaponeurosporenoate <=> Staphyloxanthin (R07656, EC 2.3.1.-). Catalysed by glycosyl-4,4'-diaponeurosporenoate acyltransferase: SAI2T2_1019110.

Further reactions:
4,4'-Diaponeurosporene => 4,4'-Diaponeurosporenic acid. 4,4'-Diaponeurosporene + 3 Reduced acceptor + 3 Oxygen <=> 4,4'-Diaponeurosporenic acid + 3 Acceptor + 4 H2O (R07654). Catalysed by diapolycopene oxygenase: SAI2T2_1019100.
4,4'-Diaponeurosporene => 4,4'-Diapolycopene. 4,4'-Diaponeurosporene + FAD <=> 4,4'-Diapolycopene + FADH2 (R09746, EC 1.3.8.2). Catalysed by 4,4'-diapophytoene desaturase: SAI2T2_1019070.
4,4'-Diapolycopene => 4,4'-Diapolycopenedial. 4,4'-Diapolycopene + 4 Reduced acceptor + 4 Oxygen <=> 4,4'-Diapolycopenedial + 4 Acceptor + 6 H2O (R09671, EC 1.14.99.44). Catalysed by diapolycopene oxygenase: SAI2T2_1019100.
4,4'-Diapolycopenedial => 4,4'-Diapolycopene-4,4'-dioate. 4,4'-Diapolycopenedial + 2 H2O + 2 Acceptor <=> 4,4'-Diapolycopene-4,4'-dioate + 2 Reduced acceptor (R11914, EC 1.2.99.10). Catalysed by 4,4'-diapolycopenoate synthase / 4,4'-diaponeurosporenal dehydrogenase: aldH.

Modules complete in this genome:
Staphyloxanthin biosynthesis, bacteria, farnesyl-PP => staphyloxanthin (M01038)
